KBase model GCF_000007385.1: Pentose and glucuronate interconversions
Organism: Xanthomonas oryzae pv. oryzae KACC 10331
7 reactions and 7 genes.
The model file names no subsystems; reactions are grouped by the subsystem or pathway that their identifiers have in BiGG, VMH, KEGG or MetaCyc, so a group may be only a fragment of its pathway.

- Xylose ⇌ D-Lyxulose in the cytosol. D-xylose aldose-ketose-isomerase (EC 5.3.1.5), encoded by XOO_RS21830 and XOO_RS14345.
- ATP + D-Lyxulose ⇌ ADP + H+ + D-Xylulose5-phosphate in the cytosol. ATP:D-xylulose 5-phosphotransferase (EC 2.7.1.17), encoded by XOO_RS14350.
- UTP + Glucose-1-phosphate ⇌ PPi + UDP-glucose in the cytosol. UTP:alpha-D-glucose-1-phosphate uridylyltransferase (EC 2.7.7.9), encoded by XOO_RS10675.
- D-Galacturonate ⇌ D-Tagaturonate in the cytosol. D-Galacturonate aldose-ketose-isomerase (EC 5.3.1.12), encoded by XOO_RS21885.
- H2O + NADP + 2,5-Dioxopentanoate → NADPH + 2-Oxoglutarate + 2 H+ in the cytosol. 2,5-dioxopentanoate:NADP+ 5-oxidoreductase (EC 1.2.1.26, 1.2.1.3), encoded by XOO_RS15485.
- NAD + D-Mannonate ⇌ NADH + H+ + D-Fructuronate in the cytosol. D-Mannonate:NAD+ 5-oxidoreductase (EC 1.1.1.57), encoded by XOO_RS21865.
- Glucuronate ⇌ D-Fructuronate in the cytosol. D-glucuronate aldose-ketose-isomerase (EC 5.3.1.12), encoded by XOO_RS21885.

Genes: XOO_RS14350, XOO_RS21830, XOO_RS14345, XOO_RS10675, XOO_RS21885, XOO_RS15485, XOO_RS21865